SRR9220644.asm1 (Gibbons-Lab/2021_microbiome_course_data): Riboflavin metabolism
Organism: an organism or community that the file does not name
3 reactions and 4 genes.
The model file names no subsystems; reactions are grouped by the subsystem or pathway that their identifiers have in BiGG, VMH, KEGG or MetaCyc, so a group may be only a fragment of its pathway.

reaction | equation | compartment | EC | gene rule | PMID
Acid phosphatase (FMN) | FMN C17H19N4O9P + H2O => Phosphate + Riboflavin C17H20N4O6 | cytosol | 3.1.3.102, 3.1.3.2 | k141_37_9 or k141_65_15 or k141_92_11 | -
GTP cyclohydrolase II | GTP + 3 H2O => 2 5 Diamino 6 hydroxy 4 5 phosphoribosylamino pyrimidine + Formate + 2 H+ + Diphosphate | cytosol | - | - | -
Diaminohydroxyphosphoribosylaminopyrimidine deaminase | 2 5 Diamino 6 hydroxy 4 5 phosphoribosylamino pyrimidine + H2O + H+ => 5-Amino-6-(5'-phosphoribosylamino)uracil + Ammonium | cytosol | - | k141_58_44 | -